Transport, Outer Membrane Porin in an organism or community that the file does not name
Subsystem of SRR9219816.asm1 (Gibbons-Lab/2021_microbiome_course_data), a genome-scale metabolic model of an organism or community that the file does not name. It holds 64 reactions and 2 genes.
The model file names no subsystems; reactions are grouped by the subsystem or pathway that their identifiers have in BiGG, VMH, KEGG or MetaCyc, so a group may be only a fragment of its pathway.

1. 23cAMP transport via diffusion (extracellular to periplasm) (23CAMPtex)
   2',3'-Cyclic AMP [extracellular space] <-> 2',3'-Cyclic AMP [periplasm]

2. 23cCMP transport via diffusion (extracellular to periplasm) (23CCMPtex)
   2',3'-Cyclic CMP [extracellular space] <-> 2',3'-Cyclic CMP [periplasm]

3. 23cGMP transport via diffusion (extracellular to periplasm) (23CGMPtex)
   2',3'-Cyclic GMP [extracellular space] <-> 2',3'-Cyclic GMP [periplasm]

4. 23cUMP transport via diffusion (extracellular to periplasm) (23CUMPtex)
   2',3'-Cyclic UMP [extracellular space] <-> 2',3'-Cyclic UMP [periplasm]

5. N-acetyl-D-mannosamine transport via diffusion (extracellular to periplasm) (ACMANAtex)
   N-Acetyl-D-mannosamine [extracellular space] <-> N-Acetyl-D-mannosamine [periplasm]

6. N-acetylmuramate transport via diffusion (extracellular to periplasm) (ACMUMtex)
   N-Acetylmuramate [extracellular space] -> N-Acetylmuramate [periplasm]

7. Adenine transport via diffusion (extracellular to periplasm) (ADEtex)
   Adenine [extracellular space] <-> Adenine [periplasm]

8. Agmatine transport via diffusion (extracellular to periplasm) (AGMtex)
   Agmatine [extracellular space] <-> Agmatine [periplasm]

9. Allose transport via diffusion (extracellular to periplasm) (ALLtex)
   D-Allose [extracellular space] <-> D-Allose [periplasm]

10. GlcNAc-anhMurNAc transport via diffusion (extracellular to periplasm) (ANHGMtex)
   N-Acetyl-D-glucosamine(anhydrous)N-Acetylmuramic acid [extracellular space] <-> N-Acetyl-D-glucosamine(anhydrous)N-Acetylmuramic acid [periplasm]

11. Arbutin transport via diffusion (extracellular to periplasm) (ARBTtex)
   Arbutin [extracellular space] -> Arbutin [periplasm]

12. L-asparagine transport via diffusion (extracellular to periplasm) (ASNtex)
   L-Asparagine [extracellular space] <-> L-Asparagine [periplasm]

13. Beta-alanine transport via diffusion (extracellular to periplasm) (BALAtex)
   Beta-Alanine [extracellular space] <-> Beta-Alanine [periplasm]

14. Calcium (Ca+2) transport via diffusion (extracellular to periplasm) (CA2tex), EC 3.6.3.8
   Calcium [extracellular space] <-> Calcium [periplasm]

15. Cadmium (Cd+2) transport via diffusion (extracellular to periplasm) (CD2tex)
   Cadmium [extracellular space] <-> Cadmium [periplasm]

16. Chitobiose transport via diffusion (extracellular to periplasm) (CHTBStex)
   N,N'-diacetylchitobiose [extracellular space] <-> N,N'-diacetylchitobiose [periplasm]

17. Chloride (Cl-1) transport via diffusion (extracellular to periplasm) (CLtex)
   Chloride [extracellular space] <-> Chloride [periplasm]

18. CO2 transport via diffusion (extracellular to periplasm) (CO2tex)
   CO2 [extracellular space] <-> CO2 [periplasm]
   Genes: none (spontaneous)

19. DAMP transport via diffusion (extracellular to periplasm) (DAMPtex)
   DAMP [extracellular space] <-> DAMP [periplasm]

20. DCMP transport via diffusion (extracellular to periplasm) (DCMPtex)
   DCMP [extracellular space] <-> DCMP [periplasm]

21. D-serine transport via diffusion (extracellular to periplasm) (DSERtex)
   D-Serine [extracellular space] <-> D-Serine [periplasm]

22. DTMP transport via diffusion (extracellular to periplasm) (DTMPtex)
   DTMP [extracellular space] <-> DTMP [periplasm]

23. DUMP transport via diffusion (extracellular to periplasm) (DUMPtex)
   DUMP [extracellular space] <-> DUMP [periplasm]

24. Iron (II) transport via diffusion (extracellular to periplasm) (FE2tex)
   Fe2+ [extracellular space] <-> Fe2+ [periplasm]
   Genes: k141_16_118

25. Fumarate transport via diffusion (extracellular to periplasm) (FUMtex)
   Fumarate [extracellular space] <-> Fumarate [periplasm]

26. Glycero-3-phosphocholine transport via diffusion (extracellular to periplasm) (G3PCtex)
   Sn-Glycero-3-phosphocholine [extracellular space] <-> Sn-Glycero-3-phosphocholine [periplasm]

27. Glycero-3-phosphoethanolamine transport via diffusion (extracellular to periplasm) (G3PEtex)
   Sn-Glycero-3-phosphoethanolamine [extracellular space] <-> Sn-Glycero-3-phosphoethanolamine [periplasm]

28. Glycerophoglycerol transport via diffusion (extracellular to periplasm) (G3PGtex)
   Glycerophosphoglycerol [extracellular space] <-> Glycerophosphoglycerol [periplasm]

29. Glycero-3-phospho-1-inositol transport via diffusion (extracellular to periplasm) (G3PItex)
   Sn-Glycero-3-phospho-1-inositol [extracellular space] <-> Sn-Glycero-3-phospho-1-inositol [periplasm]

30. Glycerophosphserine transport via diffusion (extracellular to periplasm) (G3PStex)
   Glycerophosphoserine [extracellular space] <-> Glycerophosphoserine [periplasm]

31. D-glucosamine transport via diffusion (extracellular to periplasm) (GAMtex)
   D-Glucosamine [extracellular space] <-> D-Glucosamine [periplasm]

32. L-glutamine transport via diffusion (extracellular to periplasm) (GLNtex)
   L-Glutamine [extracellular space] <-> L-Glutamine [periplasm]

33. Glycine betaine transport via diffusion (extracellular to periplasm) (GLYBtex)
   Glycine betaine [extracellular space] <-> Glycine betaine [periplasm]

34. Guanosine transport via diffusion (extracellular to periplasm) (GSNtex)
   Guanosine [extracellular space] <-> Guanosine [periplasm]

35. H2O transport via diffusion (extracellular to periplasm) (H2Otex)
   H2O [extracellular space] <-> H2O [periplasm]
   Genes: none (spontaneous)

36. L-histidine transport via diffusion (extracellular to periplasm) (HIStex)
   L-Histidine [extracellular space] <-> L-Histidine [periplasm]

37. Hexanoate transport via diffusion (extracellular to periplasm) (HXAtex)
   Hexanoate (n-C6:0) [extracellular space] <-> Hexanoate (n-C6:0) [periplasm]

38. IMP transport via diffusion (extracellular to periplasm) (IMPtex)
   IMP [extracellular space] <-> IMP [periplasm]

39. Inositol transport via diffusion (extracellular to periplasm) (INSTtex)
   Myo-Inositol [extracellular space] <-> Myo-Inositol [periplasm]

40. L-lysine transport via diffusion (extracellular to periplasm) (LYStex)
   L-Lysine [extracellular space] <-> L-Lysine [periplasm]

41. 2-O-alpha-mannosyl-D-glycerate transport via diffusion (extracellular to periplasm) (MANGLYCtex)
   2(alpha-D-Mannosyl)-D-glycerate [extracellular space] <-> 2(alpha-D-Mannosyl)-D-glycerate [periplasm]

42. D-mannose transport via diffusion (extracellular to periplasm) (MANtex)
   D-Mannose [extracellular space] <-> D-Mannose [periplasm]

43. Magnesium (Mg+2) transport via diffusion (extracellular to periplasm) (MG2tex)
   Magnesium [extracellular space] <-> Magnesium [periplasm]

44. Ammonia transport via diffusion (extracellular to periplasm) (NH4tex)
   Ammonium [extracellular space] <-> Ammonium [periplasm]
   Genes: none (spontaneous)

45. Nickel transport via diffusion (extracellular to periplasm) (NI2tex)
   Nickel [extracellular space] <-> Nickel [periplasm]

46. Oxygen transport via diffusion (extracellular to periplasm) (O2tex)
   O2 [extracellular space] <-> O2 [periplasm]
   Genes: none (spontaneous)

47. Ornithine transport via diffusion (extracellular to periplasm) (ORNtex)
   Ornithine [extracellular space] <-> Ornithine [periplasm]

48. Phenethylacetaldehyde transport via diffusion (extracellular to periplasm) (PACALDtex)
   Phenylacetaldehyde [extracellular space] <-> Phenylacetaldehyde [periplasm]

49. Phenethylamine transport via diffusion (extracellular to periplasm) (PEAMNtex)
   Phenethylamine [extracellular space] <-> Phenethylamine [periplasm]

50. L-phenylalanine transport via diffusion (extracellular to periplasm) (PHEtex)
   L-Phenylalanine [extracellular space] <-> L-Phenylalanine [periplasm]

51. L-proline transport via diffusion (extracellular to periplasm) (PROtex)
   L-Proline [extracellular space] <-> L-Proline [periplasm]

52. Putrescine transport via diffusion (extracellular to periplasm) (PTRCtex)
   Putrescine [extracellular space] <-> Putrescine [periplasm]

53. Raffinose transport transport via diffusion extracellular to periplasm (RAFFtex)
   Raffinose [extracellular space] <-> Raffinose [periplasm]

54. Ribose transport via diffusion (extracellular to periplasm) (RIBtex)
   D-Ribose [extracellular space] <-> D-Ribose [periplasm]

55. Sulfate transport via diffusion (extracellular to periplasm) (SO4tex)
   Sulfate [extracellular space] <-> Sulfate [periplasm]
   Genes: k141_24_21

56. Spermidine transport via diffusion (extracellular to periplasm) (SPMDtex)
   Spermidine [extracellular space] <-> Spermidine [periplasm]

57. Sucrose transport transport via diffusion (extracellular to periplasm) (SUCRtex)
   Sucrose [extracellular space] <-> Sucrose [periplasm]

58. Thiamine transport via diffusion (extracellular to periplasm) (THMtex)
   Thiamin [extracellular space] <-> Thiamin [periplasm]

59. L-threonine transport via diffusion (extracellular to periplasm) (THRtex)
   L-Threonine [extracellular space] <-> L-Threonine [periplasm]

60. Trehalose transport via diffusion (extracellular to periplasm) (TREtex)
   Trehalose [extracellular space] <-> Trehalose [periplasm]

61. L-tryptophan transport via diffusion (extracellular to periplasm) (TRPtex)
   L-Tryptophan [extracellular space] <-> L-Tryptophan [periplasm]

62. L-tyrosine transport via diffusion (extracellular to periplasm) (TYRtex)
   L-Tyrosine [extracellular space] <-> L-Tyrosine [periplasm]

63. UDP-N-acetyl-D-glucosamine transport via diffusion (extracellular to periplasm) (UACGAMtex)
   UDP-N-acetyl-D-glucosamine [extracellular space] <-> UDP-N-acetyl-D-glucosamine [periplasm]

64. Uric acid transport (URATEtex)
   Urate [extracellular space] <-> Urate [periplasm]

Genes: k141_16_118, k141_24_21